Mada106 (Talon-Jost/SynCom): C4 photosynthetic carbon assimilation cycle, PEPCK type
Organism: an organism or community that the file does not name
13 reactions and 9 genes.

1. carbonate hydro-lyase (carbon-dioxide-forming), EC 4.2.1.1
   H+ + H2CO3 ⇌ H2O + CO2  (cytosol)
   Genes: (gnl_DSMZ_unitig_0_quiver_consensus_2633493_2634593 or gnl_DSMZ_unitig_0_quiver_consensus_443955_445172) and gnl_DSMZ_unitig_0_quiver_consensus_449852_450781
   KEGG R00132, R10092; MetaNetX MNXR100482

2. (S)-Malate:NADP+ oxidoreductase(oxaloacetate-decarboxylating), EC 1.1.1.40
   NADP + L-Malate → CO2 + Pyruvate + NADPH  (cytosol)
   Genes: gnl_DSMZ_unitig_0_quiver_consensus_133053_134234 or gnl_DSMZ_unitig_0_quiver_consensus_768459_769583
   KEGG R00216; MetaNetX MNXR101443

3. ATP:pyruvate,phosphate phosphotransferase, EC 2.7.9.1
   Phosphate + Pyruvate + ATP → PPi + 2 H+ + AMP + Phosphoenolpyruvate  (cytosol)
   Genes: gnl_DSMZ_unitig_0_quiver_consensus_2990932_2993556
   KEGG R00206; MetaNetX MNXR103107

4. phosphate:oxaloacetate carboxy-lyase (adding phosphate;phosphoenolpyruvate-forming), EC 4.1.1.31
   H2O + CO2 + Phosphoenolpyruvate → Phosphate + H+ + Oxaloacetate  (cytosol)
   KEGG R00345; MetaNetX MNXR103096

5. oxaloacetate carboxy-lyase (pyruvate-forming), EC 1.1.1.38
   H+ + Oxaloacetate → CO2 + Pyruvate  (cytosol)
   Genes: gnl_DSMZ_unitig_0_quiver_consensus_1919653_1923021 or gnl_DSMZ_unitig_0_quiver_consensus_133053_134234 or gnl_DSMZ_unitig_0_quiver_consensus_768459_769583
   KEGG R00217; MetaNetX MNXR102097

6. L-Alanine:2-oxoglutarate aminotransferase, EC 2.6.1.2
   2-Oxoglutarate + L-Alanine ⇌ Pyruvate + L-Glutamate  (cytosol)
   Genes: gnl_DSMZ_unitig_0_quiver_consensus_2750680_2751879
   KEGG R00258; MetaNetX MNXR95698

7. L-Aspartate:2-oxoglutarate aminotransferase, EC 2.6.1.1
   2-Oxoglutarate + L-Aspartate ⇌ L-Glutamate + Oxaloacetate  (cytosol)
   Genes: gnl_DSMZ_unitig_0_quiver_consensus_525012_523801
   KEGG R00355; MetaNetX MNXR96079

8. L-Phenylalanine:2-oxoglutarate aminotransferase, EC 2.6.1.1, 2.6.1.57, 2.6.1.27
   2-Oxoglutarate + L-Phenylalanine ⇌ L-Glutamate + Phenylpyruvate  (cytosol)
   Genes: gnl_DSMZ_unitig_0_quiver_consensus_525012_523801
   MetaNetX MNXR102631

9. L-Tyrosine:2-oxoglutarate aminotransferase, EC 2.6.1.1
   2-Oxoglutarate + L-Tyrosine ⇌ L-Glutamate + p-hydroxyphenylpyruvate  (cytosol)
   Genes: gnl_DSMZ_unitig_0_quiver_consensus_525012_523801
   KEGG R00734; MetaNetX MNXR105000

10. L-Cysteine:2-oxoglutarate aminotransferase, EC 2.6.1.1
   2-Oxoglutarate + L-Cysteine ⇌ L-Glutamate + Mercaptopyruvate  (cytosol)
   Genes: gnl_DSMZ_unitig_0_quiver_consensus_525012_523801
   KEGG R00895, R00896; MetaNetX MNXR96990

11. L-Cysteate:2-oxoglutarate aminotransferase, EC 2.6.1.1
   2-Oxoglutarate + L-Cysteate ⇌ L-Glutamate + 3-Sulfopyruvate  (cytosol)
   Genes: gnl_DSMZ_unitig_0_quiver_consensus_525012_523801
   KEGG R02433; MetaNetX MNXR95161

12. 3-Sulfino-L-alanine:2-oxoglutarate aminotransferase, EC 2.6.1.1
   2-Oxoglutarate + 3-Sulfinoalanine ⇌ L-Glutamate + 3-Sulfinopyruvate  (cytosol)
   Genes: gnl_DSMZ_unitig_0_quiver_consensus_525012_523801
   KEGG R02619; MetaNetX MNXR107620

13. L-erythro-4-Hydroxyglutamate:2-oxoglutarate aminotransferase, EC 2.6.1.1
   2-Oxoglutarate + (2S,4R)-2-amino-4-hydroxypentanedioate ⇌ L-Glutamate + (2R)-2-hydroxy-4-oxopentanedioate  (cytosol)
   Genes: gnl_DSMZ_unitig_0_quiver_consensus_525012_523801

Genes: gnl_DSMZ_unitig_0_quiver_consensus_2633493_2634593, gnl_DSMZ_unitig_0_quiver_consensus_443955_445172, gnl_DSMZ_unitig_0_quiver_consensus_449852_450781, gnl_DSMZ_unitig_0_quiver_consensus_2990932_2993556, gnl_DSMZ_unitig_0_quiver_consensus_133053_134234, gnl_DSMZ_unitig_0_quiver_consensus_768459_769583, gnl_DSMZ_unitig_0_quiver_consensus_1919653_1923021, gnl_DSMZ_unitig_0_quiver_consensus_2750680_2751879, gnl_DSMZ_unitig_0_quiver_consensus_525012_523801